glycerol degradation to butanol in Limosilactobacillus fermentum IFO 3956
Subsystem of Generated by homology with MetaCyc database (JunGeng/Microbiota-D3), a genome-scale metabolic model of Limosilactobacillus fermentum IFO 3956. It holds 5 reactions and 6 genes.

- D-glyceraldehyde 3-phosphate + NAD+ + phosphate <=> 3-phospho-D-glyceroyl-phosphate + NADH + H+ in the system. glyceraldehyde-3-phosphate dehydrogenase;NAD-dependent glyceraldehyde-3-phosphate dehydrogenase;NAD+-dependent glyceraldehyde-3-phosphate dehydrogenase;glyceraldehyde 3-phosphate dehydrogenase (EC 1.2.1.12), encoded by gap [WP_012390875.1].
- ATP + 3-phospho-D-glycerate <=> ADP + 3-phospho-D-glyceroyl-phosphate in the system. phosphoglycerate kinase;3-phosphoglycerate kinase (EC 2.7.2.3), encoded by FA028_RS09285 [WP_003682636.1].
- 2-phospho-D-glycerate <=> phosphoenolpyruvate + H2O in the system. enolase;phosphoglycerate enolase;phosphopyruvate hydratase (EC 4.2.1.11), encoded by eno [WP_012390876.1].
- ADP + phosphoenolpyruvate + H+ => ATP + pyruvate in the system. pyruvate kinase (EC 2.7.1.40), encoded by WP_012391189.1.
- D-glyceraldehyde 3-phosphate <=> glycerone phosphate in the system. triose phosphate isomerase;D-glyceraldehyde-3-phosphate aldose-ketose-isomerase;triosephosphate isomerase;triose-phosphate isomerase (EC 5.3.1.1), encoded by tpiA [WP_003682638.1] or WP_003685830.1.

Genes: gap, eno, tpiA, WP_003685830.1, FA028_RS09285, WP_012391189.1